# Cardiolipin Biosynthesis CL(10:0/a-13:0/i-19:0/i-21:0) (SMP0179563, PW181255)

Organism: Homo sapiens
Category: Metabolic

## Summary
Cardiolipin (CL) is an important component of the inner mitochondrial membrane where it constitutes about 20% of the total lipid composition. It is essential for the optimal function of numerous enzymes that are involved in mitochondrial energy metabolism (Wikipedia). Cardiolipin biosynthesis occurs mainly in the mitochondria, but there also exists an alternative synthesis route for CDP-diacylglycerol that takes place in the endoplasmic reticulum. This second route may supplement this pathway. All membrane-localized enzymes are coloured dark green in the image. First, dihydroxyacetone phosphate (or glycerone phosphate) from glycolysis is used by the cytosolic enzyme glycerol-3-phosphate dehydrogenase [NAD(+)] to synthesize sn-glycerol 3-phosphate. Second, the mitochondrial outer membrane enzyme glycerol-3-phosphate acyltransferase esterifies an acyl-group to the sn-1 position of sn-glycerol 3-phosphate to form 1-acyl-sn-glycerol 3-phosphate (lysophosphatidic acid or LPA). Third, the enzyme 1-acyl-sn-glycerol-3-phosphate acyltransferase converts LPA into phosphatidic acid (PA or 1,2-diacyl-sn-glycerol 3-phosphate) by esterifying an acyl-group to the sn-2 position of the glycerol backbone. PA is then transferred to the inner mitochondrial membrane to continue cardiolipin synthesis. Fourth, magnesium-dependent phosphatidate cytidylyltransferase catalyzes the conversion of PA into CDP-diacylglycerol. Fifth, CDP-diacylglycerol--glycerol-3-phosphate 3-phosphatidyltransferase synthesizes phosphatidylglycerophosphate (PGP). Sixth, phosphatidylglycerophosphatase and protein-tyrosine phosphatase dephosphorylates PGP to form phosphatidylglycerol (PG). Last, cardiolipin synthase catalyzes the synthesis of cardiolipin by transferring a phosphatidyl group from a second CDP-diacylglycerol to PG. It requires a divalent metal cation cofactor.

## Proteins
Glycerol-3-phosphate dehydrogenase [NAD(+)], cytoplasmic (GPD1, P21695); 1-Acyl-sn-glycerol-3-phosphate acyltransferase epsilon (AGPAT5, Q9NUQ2); Phosphatidate cytidylyltransferase 2 (CDS2, O95674); CDP-diacylglycerol--glycerol-3-phosphate 3-phosphatidyltransferase, mitochondrial (PGS1, Q32NB8); Phosphatidylglycerophosphatase and protein-tyrosine phosphatase 1 (PTPMT1, Q8WUK0); Cardiolipin synthase (CRLS1, Q9UJA2); Glycerol-3-phosphate acyltransferase

## Genes in the diagram
GPAM

## Metabolites
Anteisotridecanoyl-CoA; CDP-DG(i-19:0/i-21:0); Coenzyme A; Cytidine monophosphate; Cytidine triphosphate; Decanoyl-CoA; Dihydroxyacetone phosphate; Glycerol 3-phosphate; Hydrogen Ion; LysoPA(10:0/0:0); NAD; NADH; PA(10:0/a-13:0); PG(16:0/16:0); Phosphate; Pyrophosphate; Water

## Reactions among these elements
1. Dihydroxyacetone phosphate + NADH => Glycerol 3-phosphate + NAD; catalyst: Glycerol-3-phosphate dehydrogenase [NAD(+)], cytoplasmic (GPD1)
2. Decanoyl-CoA + Glycerol 3-phosphate => Coenzyme A + LysoPA(10:0/0:0); catalyst: Glycerol-3-phosphate acyltransferase (GPAM), glycerol-3-phosphate acyltransferase
3. LysoPA(10:0/0:0) + Anteisotridecanoyl-CoA => Coenzyme A + PA(10:0/a-13:0); catalyst: 1-Acyl-sn-glycerol-3-phosphate acyltransferase epsilon

## References
PMID 16678169, PMID 21173190, PMID 22409430, PMID 16460752, PMID 24549054, PMID 7772607, PMID 14702039, PMID 17974005